SRR9220595.asm1 (Gibbons-Lab/2021_microbiome_course_data): Valine, leucine, and isoleucine metabolism
Organism: an organism or community that the file does not name
24 reactions and 32 genes.
The model file names no subsystems; reactions are grouped by the subsystem or pathway that their identifiers have in BiGG, VMH, KEGG or MetaCyc, so a group may be only a fragment of its pathway.

- (S)-3-Hydroxyisobutyryl-CoA + H2O → 3-Hydroxy-2-methylpropanoate + CoA + H+ in the cytosol. 3-hydroxyisobutyryl-CoA hydrolase (EC 3.1.2.4), no gene assigned.
- 3-Hydroxy-2-methylpropanoate + NAD+ → H+ + (S)-Methylmalonate semialdehyde + NADH in the cytosol. 3-hydroxyisobutyrate dehydrogenase (EC 1.1.1.35), encoded by k141_139_155.
- L-Alanine + (S)-Methylmalonate semialdehyde ⇌ L-3-Amino-isobutanoate + Pyruvate in the cytosol. L 3 aminoisobutyrate transaminase, encoded by k141_220_125.
- 2-Oxobutanoate + H+ + Pyruvate → (S)-2-Aceto-2-hydroxybutanoate + CO2 in the cytosol. 2-aceto-2-hydroxybutanoate synthase (EC 2.2.1.6), encoded by k141_219_150 or k141_461_120 or k141_461_121 or k141_504_4 or (k141_219_150 and k141_461_121) or (k141_220_28 and k141_461_121) or (k141_461_120 and k141_461_121) or (k141_461_121 and k141_504_4) or (k141_504_4 and k141_504_5) or (k141_739_48 and k141_739_49).
- (S)-2-Aceto-2-hydroxybutanoate + H+ + NADPH ⇌ (R)-2,3-Dihydroxy-3-methylpentanoate + NADP+ in the cytosol. Ketol-acid reductoisomerase (2-Acetolactate) (EC 1.1.1.86), encoded by k141_504_10.
- (R)-2,3-Dihydroxy-3-methylpentanoate → (S)-3-Methyl-2-oxopentanoate + H2O in the cytosol. Dihydroxy-acid dehydratase (2,3-dihydroxy-3-methylpentanoate) (EC 4.2.1.9), encoded by k141_504_7 or k141_745_24.
- 2-Oxoglutarate + L-Isoleucine ⇌ (S)-3-Methyl-2-oxopentanoate + L-Glutamate in the cytosol. Isoleucine transaminase (EC 2.6.1.42), encoded by k141_345_65 or k141_504_6.
- 2-Oxoglutarate + L-Leucine ⇌ 4-Methyl-2-oxopentanoate + L-Glutamate in the cytosol. Leucine transaminase (EC 2.6.1.42, 2.6.1.6, 2.6.1.67), encoded by k141_345_65 or k141_504_6.
- 4-Methyl-2-oxopentanoate + L-Glutamate → 2-Oxoglutarate + L-Leucine in the cytosol. Leucine transaminase (irreversible) (EC 2.6.1.42, 2.6.1.6, 2.6.1.67), encoded by k141_46_47 or k141_504_6.
- 2-Oxoglutarate + L-Valine ⇌ 3-Methyl-2-oxobutanoate + L-Glutamate in the cytosol. Valine transaminase (EC 2.6.1.42, 2.6.1.6), encoded by k141_345_65 or k141_504_6.
- 3-Methyl-2-oxobutanoate + Acetyl-CoA + H2O → 3-Carboxy-3-hydroxy-4-methylpentanoate + CoA + H+ in the cytosol. 2-isopropylmalate synthase (EC 2.3.3.13), encoded by k141_461_118.
- 2-Isopropylmaleate + H2O ⇌ 3-Carboxy-3-hydroxy-4-methylpentanoate in the cytosol. 2-isopropylmalate hydratase (EC 4.2.1.33), encoded by k141_461_115 or k141_461_116 or (k141_461_115 and k141_461_116).
- 3-Methyl-2-oxobutanoate + L-Alanine ⇌ Pyruvate + L-Valine in the cytosol. Valine-pyruvate aminotransferase (EC 2.6.1.66), encoded by k141_376_23.
- H+ + 2 Pyruvate → (S)-2-Acetolactate + CO2 in the cytosol. Acetolactate synthase (EC 2.2.1.6), encoded by k141_219_150 or k141_461_120 or k141_461_121 or k141_504_4 or k141_504_8 or (k141_220_28 and k141_461_121) or (k141_461_120 and k141_461_121) or (k141_461_121 and k141_504_4) or (k141_504_4 and k141_504_5) or (k141_739_48 and k141_739_49).
- (R)-2,3-Dihydroxy-3-methylbutanoate + NADP+ ⇌ (S)-2-Acetolactate + H+ + NADPH in the cytosol. Ketol-acid reductoisomerase (2,3-dihydroxy-3-methylbutanoate) (EC 1.1.1.383, 1.1.1.86), encoded by k141_504_10.
- (R)-2,3-Dihydroxy-3-methylbutanoate → 3-Methyl-2-oxobutanoate + H2O in the cytosol. Dihydroxy-acid dehydratase (2,3-dihydroxy-3-methylbutanoate) (EC 4.2.1.9), encoded by k141_504_7 or k141_745_24.
- 2 methylbutyraldehyde + NADH ⇌ H+ + Isobutanol + NAD+ in the cytosol. IBHH, encoded by k141_376_5 or k141_423_10.
- 3-Carboxy-2-hydroxy-4-methylpentanoate + NAD+ → 3-Carboxy-4-methyl-2-oxopentanoate + H+ + NADH in the cytosol. 3-isopropylmalate dehydrogenase (EC 1.1.1.85), encoded by k141_345_105 or k141_461_117 or k141_745_76.
- 3-Carboxy-4-methyl-2-oxopentanoate + H+ → 4-Methyl-2-oxopentanoate + CO2 in the cytosol. 2-Oxo-4-methyl-3-carboxypentanoate decarboxylation (EC 1.1.1.85), encoded by k141_345_105 or k141_461_117 (can also be spontaneous).
- 3-Carboxy-2-hydroxy-4-methylpentanoate ⇌ 2-Isopropylmaleate + H2O in the cytosol. 3-isopropylmalate dehydratase (EC 4.2.1.33), encoded by k141_461_115 or k141_461_116 or (k141_461_115 and k141_461_116).
- 3-Methylbutanoic acid + ATP + CoA → AMP + Isovaleryl-CoA + Diphosphate in the cytosol. Isovaleryl CoA synthetase, encoded by k141_745_174.
- 2-Methyl-3-oxopropanoate + CoA + NAD+ → CO2 + NADH + Propanoyl-CoA in the cytosol. Methylmalonate semialdehyde dehydrogenase (EC 1.2.1.27), encoded by k141_352_43 or k141_467_11.
- L-Threonine → 2-Oxobutanoate + Ammonium in the cytosol. L-threonine deaminase (EC 4.3.1.19), encoded by k141_139_150 or k141_221_56 or k141_461_120 or k141_461_121 or k141_504_8 or k141_745_62.
- 2-Oxobutanoate + Hydroxy ethyl Thiamin diphosphate → (S)-2-Aceto-2-hydroxybutanoate + Thiamine diphosphate in the cytosol. Isoleucine biosynthesi step i, encoded by (k141_461_120 and k141_461_121) or (k141_504_4 and k141_504_5) or (k141_739_48 and k141_739_49).

Genes: k141_220_125, k141_219_150, k141_461_120, k141_461_121, k141_504_4, k141_220_28, k141_504_5, k141_739_48, k141_739_49, k141_504_8, k141_504_7, k141_745_24, k141_139_155, k141_376_5, k141_423_10, k141_345_65, k141_504_6, k141_345_105, k141_461_117, k141_745_76, k141_461_115, k141_461_116, k141_461_118, k141_745_174, k141_504_10, k141_46_47, k141_352_43, k141_467_11, k141_139_150, k141_221_56, k141_745_62, k141_376_23